Methionine and cysteine metabolism in Escherichia coli
Subsystem of Escherichia_coli_str_K_12_substr_MG1655.mat&Lactobacillus_plantarum_JDM1.mat (Aruldoss-Immanuel/Community_model), a genome-scale metabolic model of Escherichia coli. It holds 41 reactions and 41 genes.

reaction | equation | compartment | EC | gene rule | PMID
homoserine O-succinyltransferase | L-homoserine + Succinyl-CoA → Coenzyme A + O-Succinyl-L-homoserine | c org1 | - | 511145.12.peg.4125_org1 | -
O-succinylhomoserine lyase reversible | L-cysteine + O-Succinyl-L-homoserine ⇌ L-cystathionine + proton + Succinate | c org1 | - | 511145.12.peg.4059_org1 | -
cystathionine b-lyase | L-cystathionine + Water → L-homocysteine + Ammonium + pyruvate | c org1 | - | 511145.12.peg.1693_org1 or 511145.12.peg.3102_org1 | -
homocysteine S-methyltransferase | S-Adenosyl-L-methionine + L-homocysteine → S-Adenosyl-L-homocysteine + proton + L-methionine | c org1 | - | 511145.12.peg.264_org1 | -
Methyltransferase | 5 Methyltetrahydropteroyltri L glutamate + S-Adenosyl-L-homocysteine + proton ⇌ S-Adenosyl-L-methionine + Tetrahydropteroyltri L glutamate | c org1 | - | 511145.12.peg.3945_org1 | -
S-adenosylhomocysteine nucleosidase reversible | S-Adenosyl-L-homocysteine + Water ⇌ Adenine + S-Ribosyl-L-homocysteine | c org1 | - | 511145.12.peg.165_org1 | -
S-ribosylhomocysteine cleavage enzyme | S-Ribosyl-L-homocysteine → 4,5-dihydroxy-2,3-pentanedione + L-homocysteine | c org1 | - | 511145.12.peg.2781_org1 | -
Methionine Synthase | 5-Methyltetrahydrofolate + L-homocysteine → proton + L-methionine + 5,6,7,8-Tetrahydrofolate | c org1 | - | 511145.12.peg.4132_org1 | -
Methionine Adenosyltransferase | ATP + Water + L-methionine → S-Adenosyl-L-methionine + hydrogenphosphate + Diphosphate | c org1 | - | 511145.12.peg.3035_org1 | -
5 methyltetrahydropteroyltriglutamate homocysteine S methyltransferase | 5 Methyltetrahydropteroyltri L glutamate + L-homocysteine → L-methionine + Tetrahydropteroyltri L glutamate | c org1 | - | 511145.12.peg.3945_org1 | -
O-succinylhomoserine lyase (elimination), reversible | Water + O-Succinyl-L-homoserine ⇌ 2-Oxobutanoate + proton + Ammonium + Succinate | c org1 | - | 511145.12.peg.4059_org1 | -
O-succinylhomoserine lyase (H2S), irreversible | Hydrogen sulfide + O-Succinyl-L-homoserine → proton + L-homocysteine + Succinate | c org1 | - | 511145.12.peg.4059_org1 | -
RE3009C | Phosphoadenosine phosphosulfate + Reduced thioredoxin → 2 proton + adenosine 3,5-bismonophosphate(4-) + Sulfite + Oxidized thioredoxin | c org1 | - | 511145.12.peg.2860_org1 | -
cysteine synthase (Thiosulfate) | O-Acetyl-L-serine + Reduced thioredoxin + thiosulfate(2-) ⇌ acetate + L-cysteine + proton + Sulfite + Oxidized thioredoxin | c org1 | - | 511145.12.peg.2508_org1 or 511145.12.peg.2516_org1 | -
Cysteine Desulfhydrase | L-cysteine + Water → Hydrogen sulfide + Ammonium + pyruvate | c org1 | - | 511145.12.peg.3102_org1 | -
cysteine synthase | O-Acetyl-L-serine + Hydrogen sulfide → acetate + L-cysteine + proton | c org1 | - | 511145.12.peg.2508_org1 or 511145.12.peg.2516_org1 | -
O-Acetyl-L-homoserine succinate-lyase (adding cysteine) | O-Acetyl-L-homoserine + L-cysteine → acetate + L-cystathionine + proton | c org1 | - | 511145.12.peg.4059_org1 | -
sulfite reductase (NADPH2) | 3 Water + Hydrogen sulfide + 3 Nicotinamide adenine dinucleotide phosphate ⇌ 5 proton + 3 Nicotinamide adenine dinucleotide phosphate - reduced + Sulfite | c org1 | - | 511145.12.peg.2861_org1 and 511145.12.peg.2862_org1 | -
Serine acetyltransferase (EC 2.3.1.30) | Acetyl-CoA + L-serine → O-Acetyl-L-serine + Coenzyme A | c org1 | - | 511145.12.peg.350_org1 or 511145.12.peg.3726_org1 | -
L-Serine Ammonia-Lyase Ec:4.3.1.17 | L-serine → Ammonium + pyruvate | c org1 | - | 511145.12.peg.1891_org1 or 511145.12.peg.2897_org1 | -
O-Acetyl-L-homoserine acetate-lyase | O-Acetyl-L-homoserine + Reduced thioredoxin + thiosulfate(2-) ⇌ acetate + proton + L-homocysteine + Sulfite + Oxidized thioredoxin | c org2 | - | 644042.15.peg.2105_org2 | -
cysteine synthase (Thiosulfate) | O-Acetyl-L-serine + Reduced thioredoxin + thiosulfate(2-) ⇌ acetate + L-cysteine + proton + Sulfite + Oxidized thioredoxin | c org2 | - | 644042.15.peg.228_org2 | -
Cysteine Desulfhydrase | L-cysteine + Water → Hydrogen sulfide + Ammonium + pyruvate | c org2 | - | 644042.15.peg.227_org2 | -
O-acetylhomoserine (thiol)-lyase | O-Acetyl-L-homoserine + Hydrogen sulfide → acetate + proton + L-homocysteine | c org2 | - | 644042.15.peg.2105_org2 | -
homocysteine S-methyltransferase | S-Adenosyl-L-methionine + L-homocysteine → S-Adenosyl-L-homocysteine + proton + L-methionine | c org2 | - | 644042.15.peg.1121_org2 | -
Methyltransferase | 5 Methyltetrahydropteroyltri L glutamate + S-Adenosyl-L-homocysteine + proton ⇌ S-Adenosyl-L-methionine + Tetrahydropteroyltri L glutamate | c org2 | - | 644042.15.peg.1178_org2 or 644042.15.peg.1603_org2 | -
S-adenosylhomocysteine nucleosidase reversible | S-Adenosyl-L-homocysteine + Water ⇌ Adenine + S-Ribosyl-L-homocysteine | c org2 | - | 644042.15.peg.1872_org2 and 644042.15.peg.1872_org2 | -
S-ribosylhomocysteine cleavage enzyme | S-Ribosyl-L-homocysteine → 4,5-dihydroxy-2,3-pentanedione + L-homocysteine | c org2 | - | 644042.15.peg.652_org2 | -
Methionine Synthase | 5-Methyltetrahydrofolate + L-homocysteine → proton + L-methionine + 5,6,7,8-Tetrahydrofolate | c org2 | - | - | -
Methionine Adenosyltransferase | ATP + Water + L-methionine → S-Adenosyl-L-methionine + hydrogenphosphate + Diphosphate | c org2 | - | 644042.15.peg.1124_org2 | -
5 methyltetrahydropteroyltriglutamate homocysteine S methyltransferase | 5 Methyltetrahydropteroyltri L glutamate + L-homocysteine → L-methionine + Tetrahydropteroyltri L glutamate | c org2 | - | 644042.15.peg.1178_org2 | -
cysteine synthase | O-Acetyl-L-serine + Hydrogen sulfide → acetate + L-cysteine + proton | c org2 | - | 644042.15.peg.228_org2 | -
O-Acetyl-L-homoserine succinate-lyase (adding cysteine) | O-Acetyl-L-homoserine + L-cysteine → acetate + L-cystathionine + proton | c org2 | - | 644042.3.peg.2132_org2 | -
Cystathionine G-Lyase | L-cystathionine + Water → 2-Oxobutanoate + L-cysteine + Ammonium | c org2 | - | 644042.15.peg.227_org2 | -
O-succinylhomoserine lyase (elimination), reversible | Water + O-Succinyl-L-homoserine ⇌ 2-Oxobutanoate + proton + Ammonium + Succinate | c org2 | - | 644042.15.peg.2182_org2 | -
O-succinylhomoserine lyase reversible | L-cysteine + O-Succinyl-L-homoserine ⇌ L-cystathionine + proton + Succinate | c org2 | - | 644042.3.peg.2132_org2 | -
O-succinylhomoserine lyase (H2S), irreversible | Hydrogen sulfide + O-Succinyl-L-homoserine → proton + L-homocysteine + Succinate | c org2 | - | 644042.3.peg.2132_org2 | -
homoserine O-succinyltransferase | L-homoserine + Succinyl-CoA → Coenzyme A + O-Succinyl-L-homoserine | c org2 | - | 644042.15.peg.2106_org2 | -
Serine acetyltransferase (EC 2.3.1.30) | Acetyl-CoA + L-serine → O-Acetyl-L-serine + Coenzyme A | c org2 | - | 644042.15.peg.1672_org2 or 644042.15.peg.1946_org2 or 644042.15.peg.226_org2 or 644042.15.peg.2289_org2 or 644042.15.peg.2374_org2 or 644042.15.peg.2573_org2 or 644042.15.peg.342_org2 | -
2-keto-4-methylthiobutyrate transamination | 2-keto-4-methylthiobutyrate + L-glutamate(1-) → 2-Oxoglutarate + L-methionine | c org2 | - | 644042.15.peg.306_org2 | -
L-Serine Ammonia-Lyase Ec:4.3.1.17 | L-serine → Ammonium + pyruvate | c org2 | - | 644042.15.peg.414_org2 and 644042.15.peg.413_org2 | -